Pathway: Bacterial secretion system - Ochrobactrum sp. EEELCW01
KEGG pathway ocl03070
Organism: Ochrobactrum sp. EEELCW01 (Prokaryotes > Bacteria > Alphaproteobacteria > Ochrobactrum)
Genes are placed on KEGG's reference pathway by orthology. The organism may not use every step.
Only part of this genome's gene assignments is listed here.
Class: Environmental Information Processing > Membrane transport

Genes
* secA (GTN27_11210): preprotein translocase subunit SecA [K03070; EC 7.4.2.8]
* secB (GTN27_11985): preprotein translocase subunit SecB [K03071]
* secE (GTN27_07050): preprotein translocase subunit SecE [K03073]
* secG (GTN27_06510): preprotein translocase subunit SecG [K03075]
* secY (GTN27_06880): preprotein translocase subunit SecY [K03076]
* ftsY (GTN27_11690): fused signal recognition particle receptor [K03110]
* tatB (GTN27_05225): sec-independent protein translocase protein TatB [K03117]
* tatC (GTN27_05230): sec-independent protein translocase protein TatC [K03118]
* virB11 (GTN27_20835): type IV secretion system protein VirB11 [K03196; EC 7.4.2.8]
* virB5 (GTN27_20870): type IV secretion system protein VirB5 [K03200]
* virB9 (GTN27_20845): type IV secretion system protein VirB9 [K03204]
* traG (GTN27_20745): type IV secretion system protein VirD4 [K03205; EC 7.4.2.8]
* yajC (GTN27_05260): preprotein translocase subunit YajC [K03210]
* yidC (GTN27_09540): YidC/Oxa1 family membrane protein insertase [K03217]
